One subsystem of SRR9275062.asm1 (Gibbons-Lab/2021_microbiome_course_data), a genome-scale metabolic model of an organism or community that the file does not name: 10 reactions and 5 genes.
The model file names no subsystems; reactions are grouped by the subsystem or pathway that their identifiers have in BiGG, VMH, KEGG or MetaCyc, so a group may be only a fragment of its pathway.

1. N-Acetylneuraminate pyruvate-lyase, EC 2.5.1.56
   N-Acetyl-D-mannosamine + H2O + Phosphoenolpyruvate <=> N-Acetylneuraminate + Phosphate  (cytosol)

2. Murein D,D-carboxypeptidase (murein5p3p) (periplasm), EC 3.4.16.4
   H2O + Two linked disacharide pentapeptide and tripeptide murein units (uncrosslinked, middle of chain) => D-Alanine + Two linked disacharide tetrapeptide and tripeptide murein units (uncrosslinked, middle of chain)  (periplasm)

3. Murein polymerizing transglycosylase
   2 Undecaprenyl-diphospho-N-acetylmuramoyl-(N-acetylglucosamine)-L-ala-D-glu-meso-2,6-diaminopimeloyl-D-ala-D-ala [cytosol] => 2 H+ [cytosol] + Two linked disacharide pentapeptide murein units (uncrosslinked, middle of chain) [periplasm] + 2 Undecaprenyl diphosphate [cytosol]
   Genes: k141_109_12 or k141_21_108 or k141_67_62 or (k141_109_12 and k141_67_62) or (k141_21_108 and k141_67_62) or (k141_67_58 and k141_67_62)

4. Murein crosslinking transpeptidase 1A:(A2pm->D-ala) (periplasm)
   Two linked disacharide pentapeptide murein units (uncrosslinked, middle of chain) => D-Alanine + Two disacharide linked murein units, pentapeptide crosslinked tetrapeptide (A2pm->D-ala) (middle of chain)  (periplasm)
   Genes: k141_109_12 or k141_21_108 or k141_22_152 or k141_67_58

5. Murein L,D-carboxypeptidase (murein5px4p) (periplasm), EC 3.4.17.13
   H2O + Two disacharide linked murein units, pentapeptide crosslinked tetrapeptide (A2pm->D-ala) (middle of chain) => D-Alanyl-D-alanine + Two disacharide linked murein units, tripeptide crosslinked tetrapeptide (A2pm->D-ala) (middle of chain)  (periplasm)

6. Murein crosslinking transpeptidase 1B:(A2pm->A2pm) (periplasm)
   Two linked disacharide pentapeptide murein units (uncrosslinked, middle of chain) => D-Alanyl-D-alanine + Two disacharide linked murein units, pentapeptide corsslinked tripeptide (A2pm->A2pm) (middle of chain)  (periplasm)
   Genes: k141_109_12 or k141_21_108 or k141_22_152 or k141_67_58

7. Murein L,D-carboxypeptidase (murein5px3p) (periplasm), EC 3.4.17.13
   H2O + Two disacharide linked murein units, pentapeptide corsslinked tripeptide (A2pm->A2pm) (middle of chain) => D-Alanyl-D-alanine + Two disacharide linked murein units, tripeptide crosslinked tripeptide (A2pm->A2pm) (middle of chain)  (periplasm)

8. Murein polymerizing transglycosylase 2 (three linked units)
   Two linked disacharide pentapeptide murein units (uncrosslinked, middle of chain) [periplasm] + Undecaprenyl-diphospho-N-acetylmuramoyl-(N-acetylglucosamine)-L-ala-D-glu-meso-2,6-diaminopimeloyl-D-ala-D-ala [cytosol] => H+ [cytosol] + Three linked disacharide pentapeptide murein units (uncrosslinked, middle of chain) [periplasm] + Undecaprenyl diphosphate [cytosol]
   Genes: k141_109_12 or k141_21_108 or k141_67_62 or (k141_109_12 and k141_67_62) or (k141_21_108 and k141_67_62) or (k141_67_58 and k141_67_62)

9. Murein crosslinking transpeptidase 1A:(A2pm->D-ala) (periplasm)
   Three linked disacharide pentapeptide murein units (uncrosslinked, middle of chain) => 2 D-Alanine + Three disacharide linked murein units (pentapeptide crosslinked tetrapeptide (A2pm->D-ala) tetrapeptide corsslinked tetrapeptide (A2pm->D-ala)) (middle of chain)  (periplasm)
   Genes: k141_109_12 or k141_21_108 or k141_22_152 or k141_67_58

10. Murein D,D-carboxypeptidase (murein5px4px4p) (periplasm), EC 3.4.16.4
   H2O + Three disacharide linked murein units (pentapeptide crosslinked tetrapeptide (A2pm->D-ala) tetrapeptide corsslinked tetrapeptide (A2pm->D-ala)) (middle of chain) => D-Alanine + Three disacharide linked murein units (tetrapeptide crosslinked tetrapeptide (A2pm->D-ala) & tetrapeptide corsslinked tetrapeptide (A2pm->D-ala)) (middle of chain)  (periplasm)

Genes: k141_109_12, k141_21_108, k141_22_152, k141_67_58, k141_67_62

Subsystem: Murein Biosynthesis